One subsystem of SRR22360819_bin.26 (ParkinsonLab/Chicken_microbiome), a genome-scale metabolic model of an organism or community that the file does not name: 3 reactions and 1 gene.

reaction | equation | compartment | EC | gene rule | PMID
ATP:L-aspartate 4-phosphotransferase | ATP + L-Aspartate ⇌ ADP + 4-Phospho-L-aspartate | cytosol | 2.7.2.4 | - | -
L-Aspartate-4-semialdehyde:NADP+ oxidoreductase (phosphorylating) | Phosphate + NADP + L-Aspartate4-semialdehyde ⇌ H+ + 4-Phospho-L-aspartate + NADPH | cytosol | 1.2.1.11 | - | -
L-Aspartate-4-semialdehyde hydro-lyase (adding pyruvate and cyclizing) | Pyruvate + L-Aspartate4-semialdehyde → H2O + H+ + (2S,4S)-4-Hydroxy-2,3,4,5-tetrahydrodipicolinate | cytosol | 4.3.3.7, 4.2.1.52 | k141_98847_570_1457 | -

Subsystem: dipicolinate biosynthesis